AGORA2 Clostridium botulinum A2 str Kyoto: Purine synthesis
Organism: Clostridium botulinum A2 str Kyoto
11 reactions and 11 genes.

1. adenylsuccinate lyase (ADSL1r), EC 4.3.2.2
   N6-(1,2-Dicarboxyethyl)-AMP <=> AMP + Fumarate  (cytosol)
   Genes: (WP_004440113.1 or CLM_RS12625) or (WP_004440113.1 or CLM_RS12625)

2. adenylosuccinate lyase (ADSL2r), EC 4.3.2.2
   (S)-2-[5-Amino-1-(5-phospho-D-ribosyl)imidazole-4-carboxamido]succinate <=> 5-Amino-1-(5-Phospho-D-ribosyl)imidazole-4-carboxamide + Fumarate  (cytosol)
   Genes: (CLM_RS12625 or WP_004440113.1) or (CLM_RS12625 or WP_004440113.1)

3. Phosphoribosylaminoimidazolecarboxamide Formyltransferase (AICART), EC 2.1.2.3
   10-Formyltetrahydrofolate + 5-Amino-1-(5-Phospho-D-ribosyl)imidazole-4-carboxamide <=> 5-Formamido-1-(5-phospho-D-ribosyl)imidazole-4-carboxamide + 5,6,7,8-Tetrahydrofolate  (cytosol)
   Genes: 536232.3.3107_12.peg

4. IMP Cyclohydrolase (IMPC), EC 2.1.2.3, 3.5.4.10
   H2O + IMP <=> 5-Formamido-1-(5-phospho-D-ribosyl)imidazole-4-carboxamide  (cytosol)
   Genes: 536232.3.3107_12.peg

5. Glutamine Phosphoribosyldiphosphate Amidotransferase (GLUPRT), EC 2.4.2.14
   L-glutamine + H2O + 5-Phospho-alpha-D-ribose 1-diphosphate => L-glutamate + Diphosphate + 5-Phospho-beta-D-ribosylamine  (cytosol)
   Genes: 536232.3.3110.peg or 536232.3.3144.peg

6. phosphoribosylglycinamide synthetase (PRAGS), EC 6.3.4.13
   ATP + Glycine + 5-Phospho-beta-D-ribosylamine => ADP + N1-(5-Phospho-D-ribosyl)glycinamide + H+ + phosphate  (cytosol)
   Genes: 536232.3.3106.peg

7. phosphoribosylglycinamide formyltransferase, irreversible (GARFTi), EC 2.1.2.2
   10-Formyltetrahydrofolate + N1-(5-Phospho-D-ribosyl)glycinamide => N2-Formyl-N1-(5-phospho-D-ribosyl)glycinamide + H+ + 5,6,7,8-Tetrahydrofolate  (cytosol)
   Genes: 536232.3.3108_3.peg

8. Phosphoribosylformylglycinamidine Synthase (PRFGS), EC 6.3.5.3
   ATP + N2-Formyl-N1-(5-phospho-D-ribosyl)glycinamide + L-glutamine + H2O => ADP + 2-(Formamido)-N1-(5-phospho-D-ribosyl)acetamidine + L-glutamate + H+ + phosphate  (cytosol)
   Genes: 536232.3.2734_5_6.peg or 536232.3.2734_5_6.peg

9. phosphoribosylaminoimidazole synthase (PRAIS), EC 6.3.3.1
   ATP + 2-(Formamido)-N1-(5-phospho-D-ribosyl)acetamidine => ADP + 5-amino-1-(5-phospho-D-ribosyl)imidazole + 2 H+ + phosphate  (cytosol)
   Genes: 536232.3.3109_8.peg

10. Phosphoribosylaminoimidazole carboxylase (AIRC4), EC 4.1.1.21
   5-amino-1-(5-phospho-D-ribosyl)imidazole + ATP + Bicarbonate => 5-amino-1-(5-phospho-D-ribosyl)imidazole-4-carboxylate + ADP + H+ + phosphate  (cytosol)
   Genes: 536232.3.3112_22.peg

11. phosphoribosylaminoimidazolesuccinocarboxamide synthase (PRASCSi), EC 6.3.2.6
   5-amino-1-(5-phospho-D-ribosyl)imidazole-4-carboxylate + L-aspartate + ATP => (S)-2-[5-Amino-1-(5-phospho-D-ribosyl)imidazole-4-carboxamido]succinate + ADP + H+ + phosphate  (cytosol)
   Genes: 536232.3.3111_10.peg

Genes: WP_004440113.1, CLM_RS12625, 536232.3.3107_12.peg, 536232.3.3112_22.peg, 536232.3.3108_3.peg, 536232.3.3110.peg, 536232.3.3144.peg, 536232.3.3106.peg, 536232.3.3109_8.peg, 536232.3.3111_10.peg, 536232.3.2734_5_6.peg